AGORA2 Bacteroides vulgatus ERR1203951: Fructose and mannose metabolism
Organism: Bacteroides vulgatus ERR1203951
16 reactions and 21 genes.

- D-Fructose 1-phosphate <=> Dihydroxyacetone phosphate + D-Glyceraldehyde in the cytosol. D-Fructose 1-Phosphate D-Glyceraldehyde-3-Phosphate-Lyase (EC 4.1.2.13), encoded by ERR1203951.contigs.RAST.CDS.1634.
- L-Rhamnulose 1-phosphate <=> Dihydroxyacetone phosphate + (S)-lactaldehyde in the cytosol. Rhamnulose-1-phosphate aldolase (EC 4.1.2.19), encoded by ERR1203951.contigs.RAST.CDS.486.
- L-fucose <=> L-fuculose in the cytosol. L-fucose isomerase (EC 5.3.1.25), encoded by ERR1203951.contigs.RAST.CDS.1179.
- ATP + D-Mannose => ADP + H+ + D-Mannose 6-phosphate in the cytosol. Hexokinase (D-Mannose:ATP) (EC 2.7.1.1, 2.7.1.7), no gene assigned.
- D-Mannose 6-phosphate <=> D-Fructose 6-phosphate in the cytosol. Mannose-6-Phosphate Isomerase (EC 5.3.1.8), encoded by ERR1203951.contigs.RAST.CDS.1147 or ERR1203951.contigs.RAST.CDS.342.
- D-Mannose 1-phosphate <=> D-Mannose 6-phosphate in the cytosol. Phosphomannomutase (EC 5.4.2.8), encoded by ERR1203951.contigs.RAST.CDS.4403.
- GTP + H+ + D-Mannose 1-phosphate => GDP-alpha-D-mannose(2-) + Diphosphate in the cytosol. mannose-1-phosphate guanylyltransferase (EC 2.7.7.13), encoded by ERR1203951.contigs.RAST.CDS.480.
- GDP-alpha-D-mannose(2-) => GDP-4-dehydro-6-deoxy-alpha-D-mannose(2-) + H2O in the cytosol. GDP-D-Mannose Dehydratase (EC 4.2.1.47), encoded by ERR1203951.contigs.RAST.CDS.3025 or ERR1203951.contigs.RAST.CDS.4704.
- GDP-4-dehydro-6-deoxy-alpha-D-mannose(2-) + H+ + NADPH => GDP-L-fucose(2-) + NADP+ in the cytosol. GDP-L-Fucose Synthase (EC 1.1.1.271), encoded by ERR1203951.contigs.RAST.CDS.3024 or ERR1203951.contigs.RAST.CDS.4705.
- GDP + H+ + D-Mannose 1-phosphate => GDP-alpha-D-mannose(2-) + phosphate in the cytosol. Mannose-1-Phosphate Guanylyltransferase (GDP) (EC 2.7.7.22), encoded by ERR1203951.contigs.RAST.CDS.4706 or ERR1203951.contigs.RAST.CDS.3026.
- H2O + mannotriose (beta-1,4) <=> D-Galactose + Melibiose in the cytosol. Alpha-galactosidase (EC 3.2.1.22), encoded by ERR1203951.contigs.RAST.CDS.3607 or ERR1203951.contigs.RAST.CDS.3616.
- L-Rhamnose <=> L-Rhamnulose in the cytosol. L-rhamnose isomerase (EC 5.3.1.14), encoded by ERR1203951.contigs.RAST.CDS.488.
- ATP + L-Rhamnulose => ADP + H+ + L-Rhamnulose 1-phosphate in the cytosol. rhamnulokinase (EC 2.7.1.5), encoded by ERR1203951.contigs.RAST.CDS.489.
- NAD+ + D-glucitol => D-Fructose + H+ + NADH in the cytosol. D-Sorbitol Dehydrogenase (D-Fructose Producing) (EC 1.1.1.14, 1.1.1.15), encoded by ERR1203951.contigs.RAST.CDS.231.
- ATP + D-Fructose => ADP + D-Fructose 6-phosphate + H+ in the cytosol. Hexokinase (D-Fructose:ATP) (EC 2.7.1.1, 2.7.1.4), encoded by ERR1203951.contigs.RAST.CDS.1483 or ERR1203951.contigs.RAST.CDS.1640.
- D-glucose <=> D-Fructose in the cytosol. xylose isomerase (EC 5.3.1.5), encoded by ERR1203951.contigs.RAST.CDS.3032.